Alternate carbon metabolism in Saccharomyces cerevisiae S288C
Subsystem of Model Exported from COBRA Toolbox (hongzhonglu/yeast_GEM_multi_omics_analysis), a genome-scale metabolic model of Saccharomyces cerevisiae S288C. It holds 10 reactions and 3 genes.

- H2O + NAD + trans-3-Chloroallyl aldehyde ⇌ 2 H+ + NADH + trans-3-Chloroacrylic acid in the cytoplasm. Fatty aldehyde dehydrogenase HFD1 (EC 1.2.1.3), encoded by HFD1 [YMR110C]. added after new annotation (PR #142) | model.S(942,3664) curated (PR #222) | model.S(947,3664) curated (PR #222)
- H2O + NAD + cis-3-Chloroallyl aldehyde ⇌ 2 H+ + NADH + cis-3-Chloroacrylic acid in the cytoplasm. Fatty aldehyde dehydrogenase HFD1 (EC 1.2.1.3), encoded by HFD1 [YMR110C]. added after new annotation (PR #142) | model.S(942,3665) curated (PR #222) | model.S(947,3665) curated (PR #222)
- H2O + NAD + Chloroacetaldehyde ⇌ 2 H+ + NADH + Chloroacetic acid in the cytoplasm. Chloroacetaldehyde:NAD+ oxidoreductase, encoded by HFD1 [YMR110C]. added after new annotation (PR #142) | model.S(601,3666) curated (PR #222)
- H2O + NAD + Perillyl aldehyde ⇌ 2 H+ + NADH + Perillic acid in the cytoplasm. Aldehyde:NAD+ oxidoreductase, encoded by HFD1 [YMR110C]. added after new annotation (PR #142) | model.S(601,3667) curated (PR #222)
- H2O + methyl alpha-D-glucopyranoside ⇌ D-glucose + methanol in the cytoplasm. beta-glucosidase (methyl-alpha-D-glucoside), no gene assigned.
- D-arabinose + H+ + NADPH → NADP(+) + D-arabinitol in the cytoplasm. arabinose reductase (D-arabinose), no gene assigned. added after the Biolog update (PR #149); D-arabinose_C Source
- D-arabinose + NADP(+) → D-arabinono-1,4-lactone + H+ + NADPH in the cytoplasm. D-arabinose 1-dehydrogenase (NADP), encoded by ARA1 [YBR149W].
- acetate + H+ + Hydroquinone → H2O + 4-hydroxyphenyl acetate in the cytoplasm. Carboxylic ester hydrolases, no gene assigned. metabolites observed in metabolomics data (PR #156)
- H+ + 3-oxopropanoate → acetaldehyde + CO2 in the cytoplasm. 3-oxopropanoate carboxy-lyase, no gene assigned. metabolites observed in metabolomics data (PR #156)
- ATP + D-ribulose ⇌ ADP + D-ribulose 5-phosphate + H+ in the cytoplasm. D-ribulokinase, encoded by YDR109C. New rxns from databases curation (PR #304)